One subsystem of AGORA2 Erysipelotrichaceae nov ERR1204057, a genome-scale metabolic model of Erysipelotrichaceae nov ERR1204057, version 2.01: 3 reactions and 4 genes.

- ATP + GTP → AMP + Guanosine 3-diphosphate 5-triphosphate + H+ in the cytosol. GTP diphosphokinase (EC 2.7.6.5), encoded by ERR1204057.contigs.RAST.CDS.1587 or (ERR1204057.contigs.RAST.CDS.1879 or ERR1204057.contigs.RAST.CDS.2334).
- ATP + Riboflavin → ADP + FMN + H+ in the cytosol. Riboflavin Kinase (EC 2.7.1.26), encoded by ERR1204057.contigs.RAST.CDS.1922 and ERR1204057.contigs.RAST.CDS.1922.
- ATP + FMN + H+ → FAD + Diphosphate in the cytosol. FMN Adenylyltransferase (EC 2.7.7.2), encoded by ERR1204057.contigs.RAST.CDS.1922 and ERR1204057.contigs.RAST.CDS.1922.

Subsystem: Vitamin B2 metabolism